Results_151012_glucose_0.25_iMM904_NADcorrected_1127_FTHFLm (tlawrence3/Tasmanian-Devil): Exchange and demand reactions
Organism: Saccharomyces cerevisiae S288C
82 reactions.

Boundary reactions, extracellular space, both ways: 1 3 beta D Glucan; 2_Hydroxybutyrate; 2 methylbutyl acetate; 2_methylbutyraldehyde; 2 methyl 1 butanol; 2_methylpropanal; 3_Methylbutanal; S 3 Methyl 2 oxopentanoate; 4_Aminobutanoate; Acetate; Acetaldehyde; Adenine; 2_Oxoglutarate; S Adenosyl L methionine; L_Asparagine; L_Aspartate; R R 2 3 Butanediol; Citrate; CO2; Cytosine; L_Cysteine; Decanoate n C100; Dodecanoate n C120; dTTP; Ergosterol; Ethanol; FMN; Formate; Fumarate; sn Glycero 3 phospho 1 inositol; D Glucosamine 6 phosphate; Glycerol; Guanosine; Guanine; H2O; H; Hexadecanoate n C160; Hexadecenoate n C161; L_Histidine; Hypoxanthine; Isoamyl_alcohol; isobutyl_alcohol; Indole 3 acetaldehyde; L_Isoleucine; Indole 3 ethanol; Inosine; L_Leucine; L_Lysine; D_Mannose; L_Methionine; Ammonium; O2; Oxaloacetate; octadecanoate n C180; octadecenoate n C181; octadecadienoate n C182; Phenylacetaldehyde; Adenosine 3 5 bisphosphate; L_Phenylalanine; Phenethyl_acetate; Phosphate; R Pantothenate; phosphatidyl 1D myo inositol yeast specific; Putrescine; Pyruvate; Riboflavin; D_Sorbitol; L_Sorbitol; Spermidine; L_Sorbose; Succinate; Thiamin; Thiamin_monophosphate; Thiamine_diphosphate; Thymine; Trehalose; L_Tryptophan; tetradecanoate n C140; L_Tyrosine; Urea; L_Valine; Xanthine.